RNA polymerase - Methanosarcina sp. 795
KEGG pathway metw03020
Organism: Methanosarcina sp. 795 (Prokaryotes > Archaea > Methanobacteriota > Methanosarcina)
The steps and any description are KEGG's general ones. This genome's genes are matched to them by orthology.
Only part of this genome's gene assignments is listed here.
Class: Genetic Information Processing > Transcription

## Genes
- AAY43_08765: DNA-directed RNA polymerase subunit B' [K03044; EC 2.7.7.6]
- AAY43_08080: DNA-directed RNA polymerase subunit D [K03047; EC 2.7.7.6]
- rpoK (AAY43_04645): DNA-directed RNA polymerase subunit K [K03055; EC 2.7.7.6]
